iCN718 strain model 470.3352: Folate biosynthesis
Organism: Acinetobacter baumannii strain 470.3352
14 reactions and 16 genes.

1. GTP cyclohydrolase I, EC 3.5.4.16
   GTP C10H12N5O14P3 + H2O -> 2-Amino-4-hydroxy-6-(erythro-1,2,3-trihydroxypropyl)dihydropteridine triphosphate + Formate + H+  (cytosol)
   Genes: ABAYE1113

2. 6-pyruvoyltetrahydropterin synthase, EC 4.2.3.12
   2-Amino-4-hydroxy-6-(erythro-1,2,3-trihydroxypropyl)dihydropteridine triphosphate -> 6-Pyruvoyl-5,6,7,8-tetrahydropterin + Inorganic triphosphate  (cytosol)
   Genes: ABAYE2067

3. Alkaline phosphatase  Dihydroneopterin, EC 3.1.3.1
   2-Amino-4-hydroxy-6-(erythro-1,2,3-trihydroxypropyl)dihydropteridine triphosphate + 3 H2O <-> Dihydroneopterin + 2 H+ + 3 Phosphate  (cytosol)
   Genes: ABAYE0811

4. Dihydroneopterin aldolase
   Dihydroneopterin <-> 2 Amino 4 hydroxy 6 hydroxymethyl 7 8 dihydropteridine C7H9N5O2 + Glycolaldehyde  (cytosol)
   Genes: ABAYE1417

5. 2-amino-4-hydroxy-6-hydroxymethyldihydropteridine diphosphokinase
   2 Amino 4 hydroxy 6 hydroxymethyl 7 8 dihydropteridine C7H9N5O2 + ATP C10H12N5O13P3 -> 2 Amino 4 hydroxy 6 hydroxymethyl 7 8 dihydropteridine diphosphate C7H8N5O8P2 + AMP C10H12N5O7P + H+  (cytosol)
   Genes: ABAYE1418 or ABAYE3176

6. DHPSSS
   2 Amino 4 hydroxy 6 hydroxymethyl 7 8 dihydropteridine diphosphate C7H8N5O8P2 + 4-Aminobenzoate -> Dihydropteroate  (cytosol)
   Genes: ABAYE0807 or ABAYE3568 or ABAYE3612 or ABAYE3616

7. Dihydrofolate synthase, EC 6.3.2.12, 6.3.2.17
   ATP C10H12N5O13P3 + Dihydropteroate + L-Glutamate -> ADP C10H12N5O10P2 + 7,8-Dihydrofolate + H+ + Phosphate  (cytosol)
   Genes: ABAYE0615

8. Dihydropteroate synthase
   2 Amino 4 hydroxy 6 hydroxymethyl 7 8 dihydropteridine C7H9N5O2 + 4-Aminobenzoate -> Dihydropteroate + H2O  (cytosol)
   Genes: ABAYE0807 or ABAYE3568 or ABAYE3612 or ABAYE3616

9. Dihydroneopterin monophosphate dephosphorylase, EC 3.6.1, 3.6.1.-
   Dihydroneopterin monophosphate + H2O -> Dihydroneopterin + Phosphate  (cytosol)
   Genes: ABAYE3429

10. 4-amino-4-deoxychorismate synthase, EC 2.6.1.85
   Chorismate + L-Glutamine -> 4-amino-4-deoxychorismate + L-Glutamate  (cytosol)
   Genes: ABAYE0931

11. 4-aminobenzoate synthase, EC 4.1.3.38
   4-amino-4-deoxychorismate -> 4-Aminobenzoate + H+ + Pyruvate  (cytosol)
   Genes: ABAYE3129

12. Dihydrofolate:NAD+ oxidoreductase, EC 1.5.1.3
   Folate + H+ + NADH -> 7,8-Dihydrofolate + NAD+  (cytosol)
   Genes: ABAYE3315 or ABAYE3644

13. 5,6,7,8-Tetrahydrofolate:NAD+ oxidoreductase, EC 1.5.1.3
   Folate + 2 H+ + 2 NADH -> 2 NAD+ + 5,6,7,8-Tetrahydrofolate  (cytosol)
   Genes: ABAYE3315 or ABAYE3644

14. 5,6,7,8-Tetrahydrofolate:NADP+ oxidoreductase, EC 1.5.1.3
   Folate + 2 H+ + 2 NADPH -> 2 NADP+ + 5,6,7,8-Tetrahydrofolate  (cytosol)
   Genes: ABAYE3315 or ABAYE3644